Phosphatidylcholine Biosynthesis PC(22:0/20:2(11Z,14Z)) (PW152002)

Organism: Bos taurus
Category: Metabolic
Propagated by homology from PW015680

Summary:
Phosphatidylcholines (PC) are a class of phospholipids that incorporate a phosphocholine headgroup into a diacylglycerol backbone. They are the most abundant phospholipid in eukaryotic cell membranes and has both structural and signalling roles. In eukaryotes, there exist two phosphatidylcholine biosynthesis pathways: the Kennedy pathway and the methylation pathway. The Kennedy pathway begins with the direct phosphorylation of free choline into phosphocholine followed by conversion into CDP-choline and subsequently phosphatidylcholine. It is the major synthesis route in animals. The methylation pathway involves the 3 successive methylations of phosphatidylethanolamine to form phosphatidylcholine. The first reaction of the Kennedy pathway involves the cytosol-localized enzyme choline/ethanolamine kinase catalyzing the conversion of choline into phosphocholine. Second, choline-phosphate cytidylyltransferase, localized to the endoplasmic reticulum membrane, catalyzes the conversion of phosphocholine to CDP-choline. Last, choline/ethanolaminephosphotransferase catalyzes phosphatidylcholine biosynthesis from CDP-choline. It requires either magnesium or manganese ions as cofactors. A parallel Kennedy pathway forms phosphatidylethanolamine from ethanolamine - the only difference being a different enzyme, ethanolamine-phosphate cytidylyltransferase, catalyzing the second step. Phosphatidylethanolamine is also synthesized from phosphatidylserine in the mitochondrial membrane by phosphatidylserine decarboxylase. Phosphatidylethanolamine funnels into the methylation pathway in which phosphatidylethanolamine N-methyltransferase (PEMT) then catalyzes three sequential N-methylation steps to convert phosphatidylethanolamine to phosphatidylcholine. PEMT uses S-adenosyl-L-methionine as a methyl donor.

Reactions among these elements:
1. Ethanolamine + Adenosine triphosphate => O-Phosphoethanolamine + Adenosine diphosphate + Hydrogen Ion; enzyme: Choline/ethanolamine kinase
2. Cytidine triphosphate + O-Phosphoethanolamine => Pyrophosphate + CDP-ethanolamine; enzyme: Ethanolamine-phosphate cytidylyltransferase (PCYT2)
3. CDP-ethanolamine + DG(22:0/20:2(11Z,14Z)/0:0) => Cytidine monophosphate + PE(22:0/20:2(11Z,14Z)); enzyme: Choline/ethanolaminephosphotransferase
4. S-Adenosylmethionine + PE(22:0/20:2(11Z,14Z)) => S-Adenosylhomocysteine + PE-NMe(22:0/20:2(11Z,14Z)); enzyme: Phosphatidylethanolamine N-methyltransferase
5. PE-NMe(22:0/20:2(11Z,14Z)) + S-Adenosylmethionine => PE-NMe2(22:0/20:2(11Z,14Z)) + S-Adenosylhomocysteine; enzyme: Phosphatidylethanolamine N-methyltransferase
6. S-Adenosylmethionine + PE-NMe2(22:0/20:2(11Z,14Z)) => S-Adenosylhomocysteine + PC(22:0/20:2(11Z,14Z)); enzyme: Phosphatidylethanolamine N-methyltransferase
7. Choline + Adenosine triphosphate => Phosphorylcholine + Adenosine diphosphate; enzyme: Choline/ethanolamine kinase
8. Phosphorylcholine + Cytidine triphosphate + Hydrogen Ion => CDP-Choline + Pyrophosphate; enzyme: Choline-phosphate cytidylyltransferase (PCYT2)
9. CDP-Choline + DG(22:0/20:2(11Z,14Z)/0:0) => Cytidine monophosphate + Hydrogen Ion + PC(22:0/20:2(11Z,14Z)); enzyme: Choline/ethanolaminephosphotransferase
10. Phosphorylcholine => CDP-Choline; enzyme: Choline-phosphate cytidylyltransferase A (PCYT2)
11. PS(22:0/20:2(11Z,14Z)) => PE(22:0/20:2(11Z,14Z)) + Carbon dioxide; enzyme: Phosphatidylserine decarboxylase

Proteins:
Ethanolamine-phosphate cytidylyltransferase (PCYT2, Q5EA75); Phosphatidylethanolamine N-methyltransferase (PEMT, Q7YRH6); Choline-phosphate cytidylyltransferase; Choline/ethanolamine kinase; Choline/EthanolaminePhosphoTransferase

Genes in the diagram:
CHKA, CHPT1

Metabolites:
Adenosine diphosphate; Adenosine triphosphate; Carbon dioxide; CDP-Choline; CDP-ethanolamine; Choline; Cytidine monophosphate; Cytidine triphosphate; DG(22:0/20:2(11Z,14Z)/0:0); Ethanolamine; Hydrogen Ion; O-Phosphoethanolamine; PC(22:0/20:2(11Z,14Z)); PE(22:0/20:2(11Z,14Z)); PE-NMe(22:0/20:2(11Z,14Z)); PE-NMe2(22:0/20:2(11Z,14Z)); Phosphorylcholine; PS(22:0/20:2(11Z,14Z)); Pyrophosphate; S-Adenosylhomocysteine; S-Adenosylmethionine